4-hydroxybenzoate biosynthesis I (eukaryotes) in an organism or community that the file does not name
Subsystem of filtered-Reactions.tbl (DriesClose/Validation-PaRMMoSaHN), a genome-scale metabolic model of an organism or community that the file does not name. It holds 11 reactions and 6 genes.

- 2-Oxoglutarate + L-Tryptophan <-> L-Glutamate + Indolepyruvate in the cytosol. L-Tryptophan:2-oxoglutarate aminotransferase (EC 2.6.1.1, 2.6.1.57, 2.6.1.27), encoded by EGBHEG_09735 or EGBHEG_10665.
- 2-Oxoglutarate + 5-Hydroxy-L-tryptophan <-> L-Glutamate + 5-Hydroxyindolepyruvate in the cytosol. 5-Hydroxy-L-tryptophan:2-oxoglutarate aminotransferase (EC 2.6.1.1, 2.6.1.57, 2.6.1.27), encoded by EGBHEG_09735 or EGBHEG_10665.
- NAD + Indolelactate <-> H+ + NADH + Indolepyruvate in the cytosol. Indolelactate:NAD+ oxidoreductase (EC 1.1.1.110, 1.1.1.222), encoded by EGBHEG_21415.
- H2O + NAD + p-Hydroxybenzaldehyde <-> 2 H+ + NADH + 4-Hydroxybenzoate in the cytosol. 4-hydroxybenzaldehyde:NAD+ oxidoreductase (EC 1.2.1.64), encoded by EGBHEG_04120 or EGBHEG_26430 or EGBHEG_26450.
- NAD + PLCT <-> H+ + NADH + Phenylpyruvate in the cytosol. Phenyllactate:NAD+ oxidoreductase (EC 1.1.1.110, 1.1.1.222), encoded by EGBHEG_21415.
- NADP + PLCT <-> H+ + NADPH + Phenylpyruvate in the cytosol. Phenyllactate:NADP+ oxidoreductase (EC 1.1.1.110, 1.1.1.222), encoded by EGBHEG_21415.
- NAD + HPL <-> H+ + NADH + p-hydroxyphenylpyruvate in the cytosol. 4-hydroxyphenyllactate:NAD+ oxidoreductase (EC 1.1.1.110, 1.1.1.222), encoded by EGBHEG_21415.
- NAD + (R)-3-(4-Hydroxyphenyl)lactate <-> H+ + NADH + p-hydroxyphenylpyruvate in the cytosol. (R)-3-(4-hydroxyphenyl)lactate:NAD+ 2-oxidoreductase (EC 1.1.1.110, 1.1.1.222), encoded by EGBHEG_21415.
- NADP + HPL <-> H+ + NADPH + p-hydroxyphenylpyruvate in the cytosol. 4-Hydroxyphenyllactate:NADP+ oxidoreductase (EC 1.1.1.110, 1.1.1.222), encoded by EGBHEG_21415.
- NADP + (R)-3-(4-Hydroxyphenyl)lactate <-> H+ + NADPH + p-hydroxyphenylpyruvate in the cytosol. (R)-3-(4-hydroxyphenyl)lactate:NADP+ 2-oxidoreductase (EC 1.1.1.110, 1.1.1.222), encoded by EGBHEG_21415.
- H2O + NAD + 3-Hydroxybenzaldehyde <-> 2 H+ + NADH + 3-Hydroxybenzoate in the cytosol. 3-hydroxybenzaldehyde:NAD+ oxidoreductase (EC 1.2.1.64), encoded by EGBHEG_04120 or EGBHEG_26430 or EGBHEG_26450.